One subsystem of AGORA2 Lachnoclostridium nov ERR1203939, a genome-scale metabolic model of Lachnoclostridium nov ERR1203939, version 2.01: 4 reactions and 4 genes.
Reactions are grouped by the subsystem they have in other AGORA2 strains.

- H+ + Oxaloacetate -> CO2 + Pyruvate in the cytoplasm. Oxaloacetate Decarboxylase (EC 1.1.1.38, 1.1.1.40, 4.1.1.-, 4.1.1.3), encoded by ERR1203939.contigs.RAST.CDS.605 or ERR1203939.contigs.RAST.CDS.606.
- ATP + D-glycerate -> 3-Phospho-D-glycerate + ADP + H+ in the cytoplasm. ATP:(R)-Glycerate 3-Phosphotransferase Ec:2.7.1.31, encoded by ERR1203939.contigs.RAST.CDS.2081.
- Isocitrate + NADP+ <-> oxalatosuccinate(3-) + H+ + NADPH in the cytoplasm. Isocitrate:NADP+ Oxidoreductase (Decarboxylating) Ec:1.1.1.42, encoded by ERR1203939.contigs.RAST.CDS.3749.
- oxalatosuccinate(3-) + H+ -> 2-Oxoglutarate + CO2 in the cytoplasm. Oxalosuccinate:NADP+ Oxidoreductase (Decarboxylating) Ec:1.1.1.42, encoded by ERR1203939.contigs.RAST.CDS.3749.

Subsystem: Unassigned